A KEGG organism pathway
Organism: Winogradskyella sp. J14-2 (Prokaryotes > Bacteria > Bacteroidota > Winogradskyella)
The steps and any description are KEGG's general ones. This genome's genes are matched to them by orthology.

Reactions
- L-Methionine => S-Adenosyl-L-methionine. Orthophosphate + Diphosphate + S-Adenosyl-L-methionine <=> ATP + L-Methionine + H2O (R00177, EC 2.5.1.6). Catalysed by S-adenosylmethionine synthetase: BWZ20_11245.
- cis-beta-D-Glucosyl-2-hydroxycinnamate => cis-2-Hydroxycinnamate. cis-beta-D-Glucosyl-2-hydroxycinnamate + H2O <=> cis-2-Hydroxycinnamate + D-Glucose (R04998, EC 3.2.1.21). Catalysed by beta-glucosidase: BWZ20_07965, BWZ20_14375, BWZ20_14380.

Name of this pathway: Biosynthesis of various plant secondary metabolites - Winogradskyella sp. J14-2
KEGG pathway wij00999
Class: Metabolism > Biosynthesis of other secondary metabolites
